One subsystem of reduced_model_S29 (LewisLabUCSD/iCHO3K), a genome-scale metabolic model of an organism or community that the file does not name: 7 reactions.

Boundary reactions, nucleus, leaves the system: 1-alpha,25-dihydroxyvitamin d3.

Boundary reactions, endoplasmic reticulum, leaves the system: glucosyl, fucosyl-polypeptide; rac-4-hydroxy-4-o-(beta-d-glucuronide)-all-trans-retinoate; glycophosphatidylinositol (gpi) signal sequence (c-terminal peptide).

Boundary reactions, Golgi apparatus, leaves the system: n-acetylneuraminate, galactosyl, n-acetylglucosaminyl, fucosyl-polypeptide; alpha dystroglycan.

Boundary reactions, lysosome, leaves the system: protein-linked asparagine residue (n-glycosylation site).

Subsystem: INTRACELLULAR DEMAND